Cardiolipin Biosynthesis CL(a-13:0/15:0/18:2(9Z,11Z)/i-22:0) (SMP0678717)

Organism: Rattus norvegicus
Category: Metabolite Pathway / Metabolic
Propagated by homology from SMP0232068

Description
Cardiolipin (CL) is an important component of the inner mitochondrial membrane where it constitutes about 20% of the total lipid composition. It is essential for the optimal function of numerous enzymes that are involved in mitochondrial energy metabolism (Wikipedia). Cardiolipin biosynthesis occurs mainly in the mitochondria, but there also exists an alternative synthesis route for CDP-diacylglycerol that takes place in the endoplasmic reticulum. This second route may supplement this pathway. All membrane-localized enzymes are coloured dark green in the image. First, dihydroxyacetone phosphate (or glycerone phosphate) from glycolysis is used by the cytosolic enzyme glycerol-3-phosphate dehydrogenase [NAD(+)] to synthesize sn-glycerol 3-phosphate. Second, the mitochondrial outer membrane enzyme glycerol-3-phosphate acyltransferase esterifies an acyl-group to the sn-1 position of sn-glycerol 3-phosphate to form 1-acyl-sn-glycerol 3-phosphate (lysophosphatidic acid or LPA). Third, the enzyme 1-acyl-sn-glycerol-3-phosphate acyltransferase converts LPA into phosphatidic acid (PA or 1,2-diacyl-sn-glycerol 3-phosphate) by esterifying an acyl-group to the sn-2 position of the glycerol backbone. PA is then transferred to the inner mitochondrial membrane to continue cardiolipin synthesis. Fourth, magnesium-dependent phosphatidate cytidylyltransferase catalyzes the conversion of PA into CDP-diacylglycerol. Fifth, CDP-diacylglycerol--glycerol-3-phosphate 3-phosphatidyltransferase synthesizes phosphatidylglycerophosphate (PGP). Sixth, phosphatidylglycerophosphatase and protein-tyrosine phosphatase dephosphorylates PGP to form phosphatidylglycerol (PG). Last, cardiolipin synthase catalyzes the synthesis of cardiolipin by transferring a phosphatidyl group from a second CDP-diacylglycerol to PG. It requires a divalent metal cation cofactor.

References
PMID 15057822, PMID 22673903, PMID 15489334, PMID 15632090